A KEGG organism pathway
Organism: Helicobacter pylori 83 (Prokaryotes > Bacteria > Campylobacterota > Helicobacter)
Derived from the reference map by orthology, which does not show that the pathway is active here.

## Reaction sequence 1
1) Pimeloyl-[acyl-carrier protein] => 8-Amino-7-oxononanoate. Pimeloyl-[acyl-carrier protein] + L-Alanine <=> 8-Amino-7-oxononanoate + Acyl-carrier protein + CO2 (R10124, EC 2.3.1.47). Catalysed by 8-amino-7-oxononanoate synthase: HMPREF0462_0816.
2) New starting compound: Pimeloyl-CoA => 8-Amino-7-oxononanoate. Pimeloyl-CoA + L-Alanine <=> 8-Amino-7-oxononanoate + CoA + CO2 (R03210, EC 2.3.1.47). Catalysed by 8-amino-7-oxononanoate synthase: HMPREF0462_0816.
3) 8-Amino-7-oxononanoate => 7,8-Diaminononanoate. S-Adenosyl-L-methionine + 8-Amino-7-oxononanoate <=> S-Adenosyl-4-methylthio-2-oxobutanoate + 7,8-Diaminononanoate (R03231, EC 2.6.1.62). Catalysed by adenosylmethionine---8-amino-7-oxononanoate aminotransferase: bioA (HMPREF0462_1031).
4) 7,8-Diaminononanoate => Dethiobiotin. ATP + 7,8-Diaminononanoate + CO2 <=> ADP + Orthophosphate + Dethiobiotin (R03182, EC 6.3.3.3). Catalysed by dethiobiotin synthetase: bioD (HMPREF0462_1373).
5) Dethiobiotin => Biotin. Dethiobiotin + Sulfur donor + 2 S-Adenosyl-L-methionine + 2 e- + 2 H+ <=> Biotin + 2 L-Methionine + 2 5'-Deoxyadenosine (R01078, EC 2.8.1.6). Catalysed by biotin synthase: bioB (HMPREF0462_1379).

## Reaction sequence 2 (genes listed for only part of it)
1) Malonyl-[acyl-carrier protein] => Malonyl-[acp] methyl ester. S-Adenosyl-L-methionine + Malonyl-[acyl-carrier protein] <=> S-Adenosyl-L-homocysteine + Malonyl-[acp] methyl ester (R09543, EC 2.1.1.197). Catalysed by malonyl-CoA O-methyltransferase: bioC (HMPREF0462_1270).
2) Malonyl-[acp] methyl ester => 3-Ketoglutaryl-[acp] methyl ester. Malonyl-[acp] methyl ester + Malonyl-[acyl-carrier protein] <=> 3-Ketoglutaryl-[acp] methyl ester + CO2 + Acyl-carrier protein (R10115, EC 2.3.1.179). Catalysed by 3-oxoacyl-[acyl-carrier-protein] synthase II: fabF (HMPREF0462_0857).
3) 3-Ketoglutaryl-[acp] methyl ester => 3-Hydroxyglutaryl-[acp] methyl ester. 3-Ketoglutaryl-[acp] methyl ester + NADPH + H+ <=> 3-Hydroxyglutaryl-[acp] methyl ester + NADP+ (R10116, EC 1.1.1.100). Catalysed by 3-oxoacyl-[acyl-carrier protein] reductase: fabG (HMPREF0462_0855).
4) 3-Hydroxyglutaryl-[acp] methyl ester => Enoylglutaryl-[acp] methyl ester. 3-Hydroxyglutaryl-[acp] methyl ester <=> Enoylglutaryl-[acp] methyl ester + H2O (R10117, EC 4.2.1.59). Catalysed by 3-hydroxyacyl-[acyl-carrier-protein] dehydratase: fabZ (HMPREF0462_0032).
5) Enoylglutaryl-[acp] methyl ester => Glutaryl-[acp] methyl ester. Enoylglutaryl-[acp] methyl ester + NADPH + H+ <=> Glutaryl-[acp] methyl ester + NADP+ (R10118, EC 1.3.1.10). Catalysed by enoyl-[acyl-carrier protein] reductase I: HMPREF0462_0248.
6) Glutaryl-[acp] methyl ester => 3-Ketopimeloyl-[acp] methyl ester. Glutaryl-[acp] methyl ester + Malonyl-[acyl-carrier protein] <=> 3-Ketopimeloyl-[acp] methyl ester + CO2 + Acyl-carrier protein (R10119, EC 2.3.1.179). Catalysed by 3-oxoacyl-[acyl-carrier-protein] synthase II: fabF.
7) 3-Ketopimeloyl-[acp] methyl ester => 3-Hydroxypimeloyl-[acp] methyl ester. 3-Ketopimeloyl-[acp] methyl ester + NADPH + H+ <=> 3-Hydroxypimeloyl-[acp] methyl ester + NADP+ (R10120, EC 1.1.1.100). Catalysed by 3-oxoacyl-[acyl-carrier protein] reductase: fabG.
8) 3-Hydroxypimeloyl-[acp] methyl ester => Enoylpimeloyl-[acp] methyl ester. 3-Hydroxypimeloyl-[acp] methyl ester <=> Enoylpimeloyl-[acp] methyl ester + H2O (R10121, EC 4.2.1.59). Catalysed by 3-hydroxyacyl-[acyl-carrier-protein] dehydratase: fabZ.
9) Enoylpimeloyl-[acp] methyl ester => Pimeloyl-[acyl-carrier protein] methyl ester. Enoylpimeloyl-[acp] methyl ester + NADPH + H+ <=> Pimeloyl-[acyl-carrier protein] methyl ester + NADP+ (R10122, EC 1.3.1.10). Catalysed by enoyl-[acyl-carrier protein] reductase I: HMPREF0462_0248.
10) Pimeloyl-[acyl-carrier protein] methyl ester => Pimeloyl-[acyl-carrier protein]. Reaction R09725. No gene is listed for this step.

## Further reactions
- 8-Amino-7-(carboxyamino)nonanoate => Dethiobiotin. 8-Amino-7-(carboxyamino)nonanoate + ATP <=> Dethiobiotin + ADP + Orthophosphate (R12934, EC 6.3.3.3). Catalysed by dethiobiotin synthetase: bioD.
- Biotin => Biotinyl-5'-AMP. ATP + Biotin <=> Diphosphate + Biotinyl-5'-AMP (R01074, EC 6.3.4.15). Catalysed by BirA family transcriptional regulator, biotin operon repressor / biotin---[acetyl-CoA-carboxylase] ligase: HMPREF0462_1151.
- Biotinyl-5'-AMP => Holo-[carboxylase]. Biotinyl-5'-AMP + Apo-[carboxylase] <=> AMP + Holo-[carboxylase] (R05145, EC 6.3.4.15). Catalysed by BirA family transcriptional regulator, biotin operon repressor / biotin---[acetyl-CoA-carboxylase] ligase: HMPREF0462_1151.

This pathway is Biotin metabolism - Helicobacter pylori 83.
KEGG pathway hpx00780
Class: Metabolism > Metabolism of cofactors and vitamins

## Modules complete in this genome
- Biotin biosynthesis, pimeloyl-ACP/CoA => biotin (M00123)
